One subsystem of Path2Models BMID000000141260, a genome-scale metabolic model of Methylocella silvestris (strain BL2 / DSM 15510 / NCIMB 13906): 6 reactions and 3 genes.
The model assigns no subsystems; reactions are grouped by the KEGG pathway of their KEGG reaction, so a group may be only a fragment of its pathway. Arrows are two-way because the pipeline did not curate directions.

1. salicylate,NADH:oxygen oxidoreductase (1-hydroxylating, decarboxylating), EC 1.14.13.1
   2 H(+) + NADH(2-) + salicylate + dioxygen ⇌ CO(2) + catechol + H2O + NAD(+)  (intracellular)
   Genes: Msil_0982
   KEGG R00818

2. salicylate,NADH:oxygen oxidoreductase (1-hydroxylating,decarboxylating), EC 1.14.13.1
   H(+) + H(+) + NADH(2-) + dioxygen + 3-methylsalicylate ⇌ 3-methylcatechol + CO(2) + H2O + NAD(+)  (intracellular)
   Genes: Msil_0982
   KEGG R06915

3. salicylate,NADH:oxygen oxidoreductase (1-hydroxylating,decarboxylating), EC 1.14.13.1
   H(+) + H(+) + NADH(2-) + dioxygen + 4-Hydroxymethylsalicylate ⇌ 4-Hydroxymethylcatechol + CO(2) + H2O + NAD(+)  (intracellular)
   Genes: Msil_0982
   KEGG R06936

4. salicylate,NADH:oxygen oxidoreductase (1-hydroxylating,decarboxylating), EC 1.14.13.1
   2 H(+) + NADH(2-) + dioxygen + 4-methylsalicylate ⇌ CO(2) + H2O + NAD(+) + 4-methylcatechol  (intracellular)
   Genes: Msil_0982
   KEGG R06939

5. 1-hydroxymethylnaphthalene:NAD+ oxidoreductase, EC 1.1.1.1
   H(+) + NADH(2-) + 1-naphthaldehyde ⇌ (1-naphthyl)methanol + NAD(+)  (intracellular)
   Genes: Msil_1821 or Msil_2439
   KEGG R06917

6. (2-naphthyl)methanol:NAD+ oxidoreductase, EC 1.1.1.1, 1.1.1.90
   H(+) + NADH(2-) + 2-naphthaldehyde ⇌ (2-naphthyl)methanol + NAD(+)  (intracellular)
   Genes: Msil_1821 or Msil_2439
   KEGG R06927

Subsystem: Naphthalene degradation